486698.10 (emmamglass/ProbioticsAndWomensHealth): Glutathione metabolism
Organism: Mycobacterium riyadhense
14 reactions and 20 genes.
The model file names no subsystems; reactions are grouped by the subsystem or pathway that their identifiers have in BiGG, VMH, KEGG or MetaCyc, so a group may be only a fragment of its pathway.
The model names genes by KEGG entries, such as mkn:MKAN_11180. These are probably homologs, not this organism's own genes.

- R-S-Glutathione + H2O <-> R-S-Cysteinylglycine + L-Glutamate in the cytosol. (5-Glutamyl)-peptide:amino-acid 5-glutamyltransferase (EC 2.3.2.2), encoded by mkn:MKAN_11180 or amd:AMED_0106.
- H2O + GSH <-> L-Glutamate + Cys-Gly in the cytosol. Glutathione Gamma-Glutamylaminopeptidase (EC 2.3.2.2, 3.4.19.13), encoded by mkn:MKAN_11180 or amd:AMED_0106.
- L-Cysteine + ATP + L-Glutamate -> gamma-Glutamylcysteine + ADP + Phosphate + H+ in the cytosol. Gamma-Glutamylcysteine Synthetase (EC 6.3.2.2), encoded by rav:AAT18_12605 or pfla:Pflav_054300 or mtc:MT0448 or mit:OCO_33610 or fal:FRAAL4489 or mcx:BN42_90220 or actn:L083_6429.
- gamma-Glutamylcysteine -> 5-Oxoproline + L-Cysteine in the cytosol. (5-L-Glutamyl)-L-amino-acid 5-glutamyltransferase (cyclizing) (EC 2.3.2.4), encoded by tsn:W908_04880 or mvu:Metvu_1295.
- H2O + Cys-Gly <-> Glycine + L-Cysteine in the cytosol. L-cysteinylglycine dipeptidase (EC 3.4.11.1, 3.4.11.2, 3.4.11.23), encoded by mcv:BN43_40129 or mcz:BN45_50539 or mxa:MXAN_0644.
- H2O + R-S-Cysteinylglycine <-> R-S-Alanine + Glycine in the cytosol. Cytosol Aminopeptidase (EC 3.4.11.1, 3.4.11.2, 3.4.11.23), encoded by mcv:BN43_40129 or mcz:BN45_50539 or mxa:MXAN_0644.
- (5-L-Glutamyl)-L-amino acid <-> 5-Oxoproline + L-Amino acid in the cytosol. (5-L-Glutamyl)-L-amino-acid 5-glutamyltransferase (cyclizing) (EC 2.3.2.4), encoded by tsn:W908_04880 or mvu:Metvu_1295.
- 2 H2O + ATP + 5-Oxoproline <-> ADP + Phosphate + L-Glutamate + H+ in the cytosol. 5-OXOPROLINASE-(ATP-HYDROLYSING)-RXN (EC 3.5.2.9), encoded by mcx:BN42_10312.
- L-Amino acid + GSH <-> (5-L-Glutamyl)-L-amino acid + Cys-Gly in the cytosol. Glutathione:L-Amino-Acid 5-Glutamyltransferase (EC 2.3.2.2), encoded by mkn:MKAN_11180 or amd:AMED_0106.
- NADP + Isocitrate -> NADPH + CO2 + 2-Oxoglutarate in the cytosol. Isocitrate Dehydrogenase (Nadp+) (EC 1.1.1.42), encoded by mcx:BN42_41402 or mkn:MKAN_15310.
- Oxidized glutathione + NADPH + H+ <-> NADP + 2 GSH in the cytosol. Glutathione Reductase (Nadph) (EC 1.6.4.2, 1.8.1.7), encoded by mzh:Mzhil_1631.
- ATP + GSH + Spermidine -> Glutathionylspermidine + ADP + Phosphate + H+ in the cytosol. gamma-L-Glutamyl-L-cysteinyl-glycine:spermidine ligase (ADP-forming) (EC 6.3.1.8, 6.3.1.9), encoded by aaz:ADJ80_02690.
- H2O + Glutathionylspermidine <-> GSH + Spermidine in the cytosol. gamma-L-Glutamyl-L-cysteinyl-glycine:spermidine amidase (EC 3.5.1.-, 3.5.1.78), encoded by aaz:ADJ80_02690.
- Cadaverine + S-Adenosylmethioninamine <-> Aminopropylcadaverine + H+ + 5-Methylthioadenosine in the cytosol. S-adenosylmethioninamine:cadaverine 3-aminopropyltransferase (EC 2.5.1.16), encoded by myo:OEM_33310.

Genes: mkn:MKAN_11180, amd:AMED_0106, rav:AAT18_12605, pfla:Pflav_054300, mtc:MT0448, mit:OCO_33610, fal:FRAAL4489, mcx:BN42_90220, actn:L083_6429, mcx:BN42_41402, mkn:MKAN_15310, mcv:BN43_40129, mcz:BN45_50539, mxa:MXAN_0644, tsn:W908_04880, mvu:Metvu_1295, mzh:Mzhil_1631, mcx:BN42_10312, myo:OEM_33310, aaz:ADJ80_02690